Gut microbiome atlas model msp_0493: Benzoate degradation
Organism: [Eubacterium] sp. CAG:603 & sp.  2789STDY5608818 (metagenomic species pangenome msp_0493)
8 reactions.
The model file names no subsystems; reactions are grouped by the subsystem or pathway that their identifiers have in BiGG, VMH, KEGG or MetaCyc, so a group may be only a fragment of its pathway.

1. 4-hydroxybenzoate,NADH:oxygen oxidoreductase (3-hydroxylating), EC 1.14.13.2, 1.14.13.33
   NADPH + O2 + H+ + 4-Hydroxybenzoate → H2O + NADP + Protocatechuate  (cytosol)

2. Protocatechuate:oxygen 3,4-oxidoreductase (decyclizing), EC 1.13.11.3
   O2 + Protocatechuate → 2 H+ + 3-Carboxy-cis,cis-muconate  (cytosol)

3. 2-Carboxy-2,5-dihydro-5-oxofuran-2-acetate lyase (decyclizing), EC 5.5.1.2
   4-Carboxymuconolactone ⇌ H+ + 3-Carboxy-cis,cis-muconate  (cytosol)

4. (S)-3-Hydroxybutanoyl-CoA:NADP+ oxidoreductase, EC 1.1.1.157
   NADPH + H+ + Acetoacetyl-CoA → NADP + (S)-3-Hydroxybutyryl-CoA  (cytosol)

5. 4-Carboxymuconolactone carboxy-lyase, EC 4.1.1.44
   H+ + 4-Carboxymuconolactone ⇌ CO2 + 3-oxoadipate-enol-lactone  (cytosol)

6. 4-Carboxymethylbut-3-en-4-olide enol-lactonohydrolase, EC 3.1.1.24
   H2O + 3-oxoadipate-enol-lactone → H+ + 3-Oxoadipate  (cytosol)

7. Succinyl-CoA:3-oxoadipate CoA-transferase, EC 2.8.3.6
   Succinyl-CoA + 3-Oxoadipate ⇌ Succinate + 3-Oxoadipyl-CoA  (cytosol)

8. 2-Hydroxy-4-oxobutane-1,2,4-tricarboxylate 2,3-hydro-lyase, EC 4.2.1.83
   4-Carboxy-4-hydroxy-2-oxoadipate ⇌ H2O + 4-Oxalomesaconate  (cytosol)